One subsystem of blankName (saracardoso/Metabolic_Models), a genome-scale metabolic model of Homo sapiens: 13 reactions and 29 genes.

- O2 + tetrahydrobiopterin + tryptophan → 4alpha-hydroxytetrahydrobiopterin + 5-hydroxy-L-tryptophan in the cytosol. MAR04537 (EC 1.14.16.4), encoded by TPH1 or TPH2.
- 5-hydroxy-L-tryptophan + H+ → CO2 + serotonin in the cytosol. MAR04545 (EC 4.1.1.28), encoded by DDC. PMID 11513473.
- acetyl-CoA + serotonin → CoA + H+ + N-acetyl-serotonin in the cytosol. MAR04546 (EC 2.3.1.87), encoded by AANAT.
- N-acetyl-serotonin + SAM → H+ + melatonin + SAH in the cytosol. MAR04547 (EC 2.1.1.4), encoded by ASMT.
- 6-hydroxymelatonin + H+ ⇌ hydroxide + melatonin in the cytosol. MAR04548 (EC 1.14.14.1), encoded by CYP1B1 or CYP1A1 or CYP1A2. PMID 12044950.
- hydroxide + melatonin → melatonin radical in the cytosol. MAR04552, no gene assigned. PMID 12044950. Closed in the default model.
- melatonin + O2 → formyl-N-acetyl-5-methoxykynurenamine in the cytosol. MAR04550 (EC 1.13.11.52), encoded by IDO1 or IDO2. PMID 12044950, 12044950. Closed in the default model.
- H2O + O2 + serotonin → 5-hydroxyindoleacetaldehyde + H+ + H2O2 + NH3 in the cytosol. MAR04558 (EC 1.4.3.4), encoded by MAOB or MAOA.
- 5-hydroxyindoleacetaldehyde + H2O + NAD+ → 5-hydroxyindoleacetate + 2 H+ + NADH in the cytosol. MAR04559 (EC 1.2.1.3), encoded by ALDH3A2 or ALDH2 or ALDH1B1 or ALDH9A1 or ALDH7A1. PMID 8155713, 8605195. Closed in the default model.
- 5-hydroxyindoleacetaldehyde + H2O + O2 → 5-hydroxyindoleacetate + H+ + H2O2 in the cytosol. MAR04560 (EC 1.2.3.1), encoded by AOX1. PMID 11569919, 16143537.
- 5-hydroxyindoleacetaldehyde + H+ + NADPH ⇌ 5-hydroxytryptophol + NADP+ in the cytosol. MAR04561 (EC 1.1.1.1), encoded by ADHFE1 or ADH6 or ADH1A or ADH7 or ADH1B or ADH5 or ADH4 or ADH1C. PMID 10336614, 10336614, 10336614.
- 5-hydroxytryptophol + SAM → 5-methoxytryptophol + H+ + SAH in the cytosol. MAR04563 (EC 2.1.1.6), encoded by COMT or LRRC51 or TOMT. PMID 7743212, 11821057.
- cyclic-3-hydroxymelatonin + H2O → hydroxide + melatonin radical in the cytosol. MAR04553, no gene assigned. PMID 12044950. Closed in the default model.

Subsystem: Serotonin and melatonin biosynthesis